Pantothenate and CoA biosynthesis in Bifidobacterium reuteri
Subsystem of 983706.0 (lanl/friendlyNets), a genome-scale metabolic model of Bifidobacterium reuteri. It holds 8 reactions and 7 genes.
The model file names no subsystems; reactions are grouped by the subsystem or pathway that their identifiers have in BiGG, VMH, KEGG or MetaCyc, so a group may be only a fragment of its pathway.

1. CoA:apo-[acyl-carrier-protein] pantetheinephosphotransferase (rxn06023_c0), EC 2.7.8.-, 2.7.8.7
   apo-ACP + CoA <-> Adenosine 3-5-bisphosphate + ACP  (cytosol)
   Genes: WP_150335430.1

2. ATP:pantothenate 4'-phosphotransferase (rxn12510_c0), EC 2.7.1.33
   PAN + ATP -> 4-phosphopantothenate + ADP + H+  (cytosol)
   Genes: WP_044090621.1

3. ATP:pantothenate 4'-phosphotransferase (rxn03047_c0), EC 2.7.1.33
   N-Pantothenoylcysteine + ATP -> (R)-4'-Phosphopantothenoyl-L-cysteine + ADP + H+  (cytosol)
   Genes: WP_044090621.1

4. ATP:pantothenate 4'-phosphotransferase (rxn02128_c0), EC 2.7.1.33, 2.7.1.34
   Pantetheine + ATP -> ADP + H+ + Phosphopantetheine  (cytosol)
   Genes: WP_044090621.1

5. ATP:pantetheine-4'-phosphate adenylyltransferase (rxn02175_c0), EC 2.7.7.3
   Phosphopantetheine + ATP -> PPi + Dephospho-CoA  (cytosol)
   Genes: WP_044089586.1

6. ATP:dephospho-CoA 3'-phosphotransferase (rxn00100_c0), EC 2.7.1.24
   Dephospho-CoA + ATP -> ADP + CoA + H+  (cytosol)
   Genes: WP_044088526.1

7. 2,3-Dihydroxy-3-methylbutanoate:NADP+ oxidoreductase (isomerizing) (rxn02186_c0), EC 1.1.1.86
   ALCTT + NADPH + H+ <-> NADP + 2,3-Dihydroxy-isovalerate  (cytosol)
   Genes: WP_094667944.1 or WP_044089467.1

8. 2,3-Dihydroxy-3-methylbutanoate hydro-lyase (rxn00898_c0), EC 4.2.1.9
   2,3-Dihydroxy-isovalerate -> 3-Methyl-2-oxobutanoate + H2O  (cytosol)
   Genes: WP_044088688.1